AGORA2 Clostridium botulinum NCTC 2916: Methane metabolism
Organism: Clostridium botulinum NCTC 2916
3 reactions and 2 genes.

reaction | equation | compartment | EC | gene rule | PMID
alpha,beta-Dihydroxyethyl-TPP:formaldehyde glycolaldehydetransferase | alpha,beta-Dihydroxyethyl-ThDP + formaldehyde <-> glycerone + H+ + Thiamine diphosphate | cytosol | - | WP_033045549.1 | -
D-Xylulose-5-phosphate:formaldehyde glycolaldehydetransferase | formaldehyde + D-xylulose 5-phosphate(2-) <-> glycerone + Glyceraldehyde 3-phosphate | cytosol | - | WP_033045549.1 | -
5,10-Methylenetetrahydromethanopterin: NADP+ Oxidoreductase | 5,10-Methylenetetrahydromethanopterin + NADP+ <-> 5,10-Methenyl-5,6,7,8-tetrahydromethanopterin + NADPH | cytosol | - | WP_003388355.1 | -

Genes: WP_033045549.1, WP_003388355.1